Galactose metabolism in an organism or community that the file does not name
Subsystem of Model Exported from COBRA Toolbox (emilpaulitz/PCM), a genome-scale metabolic model of an organism or community that the file does not name. It holds 12 reactions and 1 gene.

- H2O, water + Sucrose + 0.447505 prot_standard -> Glucose + D-Fructose in the chloroplast. sucrose glucohydrolase (EC 3.2.1.10, 3.2.1.20, 3.2.1.26, 3.2.1.48), no gene assigned. Evidence and GPR from Uniprot or BRENDA
- H2O, water + 3-beta-D-Galactosyl-sn-glycerol + 0.447505 prot_standard -> Glycerol + D-Galactose in the chloroplast. galactosylglycerol galactohydrolase (EC 3.2.1.22), no gene assigned. Evidence and GPR from Uniprot or BRENDA
- D-Galactose + 0.447505 prot_standard -> alpha-D-Galactose in the chloroplast. D-galactose 1-epimerase; (EC 5.1.3.3), no gene assigned. Unclear enzyme, but required to connect metabolism
- Adenosine 5-triphosphate + H+, proton + alpha-D-Galactose + 0.447505 prot_standard -> Adenosine 5-diphosphate + alpha-D-Galactose 1-phosphate in the chloroplast. ATP:alpha-D-galactose 1-phosphotransferase (EC 2.7.1.6), no gene assigned. Evidence and GPR from Uniprot or BRENDA
- Adenosine 5-diphosphate + alpha-D-Galactose 1-phosphate + 0.447505 prot_standard -> Adenosine 5-triphosphate + H+, proton + alpha-D-Galactose in the chloroplast. ATP:alpha-D-galactose 1-phosphotransferase (reversible) (EC 2.7.1.6), no gene assigned. Evidence and GPR from Uniprot or BRENDA
- Diphosphate, Pyrophosphate + UDP-alpha-D-galactose + H+, proton + 0.447505 prot_standard -> Uridine triphosphate + alpha-D-Galactose 1-phosphate in the chloroplast. UTP:alpha-D-galactose-1-phosphate uridylyltransferase (reversible) (EC 2.7.7.10, 2.7.7.64), no gene assigned. Evidence and GPR from Uniprot or BRENDA
- Uridine triphosphate + alpha-D-Galactose 1-phosphate + 0.447505 prot_standard -> Diphosphate, Pyrophosphate + UDP-alpha-D-galactose + H+, proton in the chloroplast. UTP:alpha-D-galactose-1-phosphate uridylyltransferase (EC 2.7.7.10, 2.7.7.64), no gene assigned. Evidence and GPR from Uniprot or BRENDA
- UDP-alpha-D-galactose + 2 H+, proton + Glucose 1-phosphate + 0.447505 prot_standard -> UDP-Glucose + alpha-D-Galactose 1-phosphate in the chloroplast. UDP-glucose:alpha-D-galactose-1-phosphate uridylyltransferase (reversible) (EC 2.7.7.12), no gene assigned. Evidence and GPR from Uniprot or BRENDA
- UDP-Glucose + alpha-D-Galactose 1-phosphate + 0.447505 prot_standard -> UDP-alpha-D-galactose + 2 H+, proton + Glucose 1-phosphate in the chloroplast. UDP-glucose:alpha-D-galactose-1-phosphate uridylyltransferase (EC 2.7.7.12), no gene assigned. Evidence and GPR from Uniprot or BRENDA
- 2 H+, proton + Glucose 1-phosphate + 0.11664 prot_G01504 -> alpha-D-Glucose 6-phosphate in the chloroplast. alpha-D-Glucose 1-phosphate 1,6-phosphomutase (EC 5.4.2.2), encoded by ATSus_1_5G50630.
- alpha-D-Glucose 6-phosphate + 0.0395638 prot_G01504 -> 2 H+, proton + Glucose 1-phosphate in the chloroplast. alpha-D-Glucose 1-phosphate 1,6-phosphomutase (reversible) (EC 5.4.2.2), encoded by ATSus_1_5G50630.
- alpha-D-Galactose + 0.447505 prot_standard -> D-Galactose in the chloroplast. D-galactose 1-epimerase; (reversible) (EC 5.1.3.3), no gene assigned. Unclear enzyme, but required to connect metabolism